Cardiolipin Biosynthesis CL(i-12:0/i-18:0/a-25:0/i-15:0)[rac] (PW551058)

Organism: Mus musculus
Category: Metabolic
Propagated by homology from PW480917

Summary
Cardiolipin (CL) is an important component of the inner mitochondrial membrane where it constitutes about 20% of the total lipid composition. It is essential for the optimal function of numerous enzymes that are involved in mitochondrial energy metabolism (Wikipedia). Cardiolipin biosynthesis occurs mainly in the mitochondria, but there also exists an alternative synthesis route for CDP-diacylglycerol that takes place in the endoplasmic reticulum. This second route may supplement this pathway. All membrane-localized enzymes are coloured dark green in the image. First, dihydroxyacetone phosphate (or glycerone phosphate) from glycolysis is used by the cytosolic enzyme glycerol-3-phosphate dehydrogenase [NAD(+)] to synthesize sn-glycerol 3-phosphate. Second, the mitochondrial outer membrane enzyme glycerol-3-phosphate acyltransferase esterifies an acyl-group to the sn-1 position of sn-glycerol 3-phosphate to form 1-acyl-sn-glycerol 3-phosphate (lysophosphatidic acid or LPA). Third, the enzyme 1-acyl-sn-glycerol-3-phosphate acyltransferase converts LPA into phosphatidic acid (PA or 1,2-diacyl-sn-glycerol 3-phosphate) by esterifying an acyl-group to the sn-2 position of the glycerol backbone. PA is then transferred to the inner mitochondrial membrane to continue cardiolipin synthesis. Fourth, magnesium-dependent phosphatidate cytidylyltransferase catalyzes the conversion of PA into CDP-diacylglycerol. Fifth, CDP-diacylglycerol--glycerol-3-phosphate 3-phosphatidyltransferase synthesizes phosphatidylglycerophosphate (PGP). Sixth, phosphatidylglycerophosphatase and protein-tyrosine phosphatase dephosphorylates PGP to form phosphatidylglycerol (PG). Last, cardiolipin synthase catalyzes the synthesis of cardiolipin by transferring a phosphatidyl group from a second CDP-diacylglycerol to PG. It requires a divalent metal cation cofactor.

Proteins
Glycerol-3-phosphate dehydrogenase [NAD(+)], cytoplasmic (Gpd1, P13707); Glycerol-3-phosphate dehydrogenase [NAD(+)], cytoplasmic (Gpd1, Q5DTS5); 1-Acyl-sn-glycerol-3-phosphate acyltransferase epsilon (Agpat5, Q9D1E8); 1-acyl-sn-glycerol-3-phosphate acyltransferase epsilon (Agpat5, Q8CGN6); Phosphatidate cytidylyltransferase 2 (Cds2, Q99L43); Phosphatidate cytidylyltransferase 2 (Cds2, Q6NSU1); CDP-diacylglycerol--glycerol-3-phosphate 3-phosphatidyltransferase, mitochondrial (Pgs1, Q8BHF7); CDP-diacylglycerol--glycerol-3-phosphate 3-phosphatidyltransferase, mitochondrial (Pgs1, Q8R4R7); Phosphatidylglycerophosphatase and protein-tyrosine phosphatase 1 (Ptpmt1, Q66GT5); Phosphatidylglycerophosphatase and protein-tyrosine phosphatase 1 (Ptpmt1, Q9D622); Glycerol-3-phosphate acyltransferase; Cardiolipin synthase

Genes in the diagram
Gpam, Crls1

Metabolites
CDP-DG(a-25:0/i-15:0); CDP-DG(i-12:0/i-18:0); Coenzyme A; Cytidine monophosphate; Cytidine triphosphate; Dihydroxyacetone phosphate; Glycerol 3-phosphate; Hydrogen Ion; Isododecanoyl-CoA; Isooctadecanoyl-CoA; LysoPA(i-12:0/0:0); NAD; NADH; PA(i-12:0/i-18:0); PG(16:0/16:0); PGP(i-12:0/i-18:0); Phosphate; Pyrophosphate; Water

Reactions among these elements
1. Dihydroxyacetone phosphate + NADH => Glycerol 3-phosphate + NAD; catalyst: Glycerol-3-phosphate dehydrogenase [NAD(+)], cytoplasmic (Gpd1)
2. Isododecanoyl-CoA + Glycerol 3-phosphate => Coenzyme A + LysoPA(i-12:0/0:0); catalyst: Glycerol-3-phosphate acyltransferase
3. LysoPA(i-12:0/0:0) + Isooctadecanoyl-CoA => PA(i-12:0/i-18:0) + Coenzyme A; catalyst: 1-Acyl-sn-glycerol-3-phosphate acyltransferase epsilon
4. Cytidine triphosphate + PA(i-12:0/i-18:0) => Pyrophosphate + CDP-DG(i-12:0/i-18:0); catalyst: Phosphatidate cytidylyltransferase 2
5. CDP-DG(i-12:0/i-18:0) + Glycerol 3-phosphate => PGP(i-12:0/i-18:0) + Cytidine monophosphate; catalyst: CDP-diacylglycerol--glycerol-3-phosphate 3-phosphatidyltransferase, mitochondrial